AGORA2 Escherichia coli 5905: Nitrogen metabolism
Organism: Escherichia coli 5905
7 reactions and 6 genes.

- Cyanate + H2O → Carbamate in the cytosol. carbamate hydro-lyase (EC 4.2.1.104), encoded by BE22_RS22250 or WP_000616247.1. MetaNetX MNXR17227.
- Carbamate + 2 H+ ⇌ CO2 + Ammonium in the cytosol. carbamate hydro-lyase (EC 4.2.1.104), encoded by BE22_RS22250 or WP_000616247.1. MetaNetX MNXR81877.
- Cyanate + H+ + Bicarbonate ⇌ Carbamate + CO2 in the cytosol. Cyanate C-N-lyase, encoded by WP_000616247.1 or BE22_RS22250.
- H2O + NAD+ + Ammonium ⇌ 2 H+ + Hydroxylamine + NADH in the cytosol. NADH:hydroxylamine oxidoreductase, encoded by WP_000458815.1 or BE22_RS19420.
- NADH + 2 Nitric oxide + 2 O2 → H+ + NAD+ + 2 Nitrate in the cytosol. nitric oxide dioxygenase (EC 1.14.12.17), encoded by 1005558.3.3713_88.peg. MetaNetX MNXR3849.
- NADPH + 2 Nitric oxide + 2 O2 → H+ + NADP+ + 2 Nitrate in the cytosol. nitric oxide dioxygenase (EC 1.14.12.17), encoded by 1005558.3.3713_88.peg. MetaNetX MNXR3850.
- H2O + 2 H+ + (-)-Ureidoglycolate → CO2 + glyoxylate + 2 Ammonium in the cytosol. Ureidoglycolate hydrolase (EC 3.5.3.19), encoded by BE22_RS21405. MetaNetX MNXR84388.

Genes: BE22_RS22250, WP_000616247.1, WP_000458815.1, BE22_RS19420, 1005558.3.3713_88.peg, BE22_RS21405